# Biosynthesis of secondary metabolites - Xanthomonas fragariae (part 1 of 2)
KEGG pathway xfr01110
Organism: Xanthomonas fragariae (Prokaryotes > Bacteria > other Gammaproteobacteria > Xanthomonas)
Projected from a reference pathway through KEGG orthologs, so not all of it need apply to this organism.
Class: Pathway map

## Valine/isoleucine biosynthesis, pyruvate => valine / 2-oxobutanoate => isoleucine (module M00019, complete in this genome)
1. Pyruvate <=> (S)-2-Acetolactate. (S)-2-Acetolactate + CO2 <=> 2 Pyruvate (R00226, EC 2.2.1.6). Catalysed by acetolactate synthase I/II/III large subunit: BER92_03335; acetolactate synthase II small subunit: BER92_03330.
2. (S)-2-Acetolactate <=> 3-Hydroxy-3-methyl-2-oxobutanoic acid (R05071, EC 1.1.1.86). Catalysed by ketol-acid reductoisomerase: BER92_03340.
3. 3-Hydroxy-3-methyl-2-oxobutanoic acid <=> (R)-2,3-Dihydroxy-3-methylbutanoate. (R)-2,3-Dihydroxy-3-methylbutanoate + NADP+ <=> 3-Hydroxy-3-methyl-2-oxobutanoic acid + NADPH + H+ (R04440, EC 1.1.1.86). Catalysed by ketol-acid reductoisomerase: BER92_03340.
- Alternative to steps 2-3: (S)-2-Acetolactate => (R)-2,3-Dihydroxy-3-methylbutanoate. (R)-2,3-Dihydroxy-3-methylbutanoate + NADP+ <=> (S)-2-Acetolactate + NADPH + H+ (R04439, EC 1.1.1.86). Catalysed by ketol-acid reductoisomerase: BER92_03340.
4. (R)-2,3-Dihydroxy-3-methylbutanoate <=> 3-Methyl-2-oxobutanoic acid. (R)-2,3-Dihydroxy-3-methylbutanoate <=> 3-Methyl-2-oxobutanoic acid + H2O (R04441, EC 4.2.1.9). Catalysed by dihydroxy-acid dehydratase: BER92_16430.
5. 3-Methyl-2-oxobutanoic acid <=> L-Valine. L-Valine + 2-Oxoglutarate <=> 3-Methyl-2-oxobutanoic acid + L-Glutamate (R01214, EC 2.6.1.42). Catalysed by branched-chain amino acid aminotransferase: BER92_04955.
6. New starting compound: 2-Oxobutanoate <=> (S)-2-Aceto-2-hydroxybutanoate. Pyruvate + 2-Oxobutanoate <=> (S)-2-Aceto-2-hydroxybutanoate + CO2 (R08648, EC 2.2.1.6). Catalysed by acetolactate synthase I/II/III large subunit: BER92_03335; acetolactate synthase II small subunit: BER92_03330.
7. (S)-2-Aceto-2-hydroxybutanoate <=> (R)-3-Hydroxy-3-methyl-2-oxopentanoate (R05069, EC 1.1.1.86). Catalysed by ketol-acid reductoisomerase: BER92_03340.
8. (R)-3-Hydroxy-3-methyl-2-oxopentanoate <=> (R)-2,3-Dihydroxy-3-methylpentanoate. (R)-2,3-Dihydroxy-3-methylpentanoate + NADP+ <=> (R)-3-Hydroxy-3-methyl-2-oxopentanoate + NADPH + H+ (R05068, EC 1.1.1.86). Catalysed by ketol-acid reductoisomerase: BER92_03340.
9. (R)-2,3-Dihydroxy-3-methylpentanoate <=> (S)-3-Methyl-2-oxopentanoic acid. (R)-2,3-Dihydroxy-3-methylpentanoate <=> (S)-3-Methyl-2-oxopentanoic acid + H2O (R05070, EC 4.2.1.9). Catalysed by dihydroxy-acid dehydratase: BER92_16430.
10. (S)-3-Methyl-2-oxopentanoic acid <=> L-Isoleucine. L-Isoleucine + 2-Oxoglutarate <=> (S)-3-Methyl-2-oxopentanoic acid + L-Glutamate (R02199, EC 2.6.1.42). Catalysed by branched-chain amino acid aminotransferase: BER92_04955.

## Histidine biosynthesis, PRPP => histidine (module M00026, complete in this genome)
1. 5-Phospho-alpha-D-ribose 1-diphosphate <=> 1-(5-Phospho-D-ribosyl)-ATP. 1-(5-Phospho-D-ribosyl)-ATP + Diphosphate <=> ATP + 5-Phospho-alpha-D-ribose 1-diphosphate (R01071, EC 2.4.2.17). Catalysed by ATP phosphoribosyltransferase: BER92_09200.
2. 1-(5-Phospho-D-ribosyl)-ATP <=> Phosphoribosyl-AMP. 1-(5-Phospho-D-ribosyl)-ATP + H2O <=> Phosphoribosyl-AMP + Diphosphate (R04035, EC 3.6.1.31). Catalysed by phosphoribosyl-AMP cyclohydrolase / phosphoribosyl-ATP pyrophosphohydrolase: BER92_09235.
3. Phosphoribosyl-AMP <=> 5-(5-Phospho-D-ribosylaminoformimino)-1-(5-phosphoribosyl)-imidazole-4-carboxamide. Phosphoribosyl-AMP + H2O <=> 5-(5-Phospho-D-ribosylaminoformimino)-1-(5-phosphoribosyl)-imidazole-4-carboxamide (R04037, EC 3.5.4.19). Catalysed by phosphoribosyl-AMP cyclohydrolase / phosphoribosyl-ATP pyrophosphohydrolase: BER92_09235.
4. 5-(5-Phospho-D-ribosylaminoformimino)-1-(5-phosphoribosyl)-imidazole-4-carboxamide <=> N-(5'-Phospho-D-1'-ribulosylformimino)-5-amino-1-(5''-phospho-D-ribosyl)-4-imidazolecarboxamide (R04640, EC 5.3.1.16). Catalysed by phosphoribosylformimino-5-aminoimidazole carboxamide ribotide isomerase: BER92_09225.
5. N-(5'-Phospho-D-1'-ribulosylformimino)-5-amino-1-(5''-phospho-D-ribosyl)-4-imidazolecarboxamide <=> D-erythro-1-(Imidazol-4-yl)glycerol 3-phosphate. N-(5'-Phospho-D-1'-ribulosylformimino)-5-amino-1-(5''-phospho-D-ribosyl)-4-imidazolecarboxamide + L-Glutamine <=> D-erythro-1-(Imidazol-4-yl)glycerol 3-phosphate + 1-(5'-Phosphoribosyl)-5-amino-4-imidazolecarboxamide + L-Glutamate (R04558, EC 4.3.2.10). Catalysed by imidazole glycerol-phosphate synthase subunit HisF: BER92_09230; imidazole glycerol-phosphate synthase subunit HisH: BER92_09220.
6. D-erythro-1-(Imidazol-4-yl)glycerol 3-phosphate <=> 3-(Imidazol-4-yl)-2-oxopropyl phosphate. D-erythro-1-(Imidazol-4-yl)glycerol 3-phosphate <=> 3-(Imidazol-4-yl)-2-oxopropyl phosphate + H2O (R03457, EC 4.2.1.19). Catalysed by imidazoleglycerol-phosphate dehydratase / histidinol-phosphatase: BER92_09215.
7. 3-(Imidazol-4-yl)-2-oxopropyl phosphate <=> L-Histidinol phosphate. L-Histidinol phosphate + 2-Oxoglutarate <=> 3-(Imidazol-4-yl)-2-oxopropyl phosphate + L-Glutamate (R03243, EC 2.6.1.9). Catalysed by histidinol-phosphate aminotransferase: BER92_09210.
8. L-Histidinol phosphate <=> L-Histidinol. L-Histidinol phosphate + H2O <=> L-Histidinol + Orthophosphate (R03013, EC 3.1.3.15). Catalysed by imidazoleglycerol-phosphate dehydratase / histidinol-phosphatase: BER92_09215.
9. L-Histidinol <=> L-Histidinal. L-Histidinol + NAD+ <=> L-Histidinal + NADH + H+ (R03012, EC 1.1.1.23). Catalysed by histidinol dehydrogenase: BER92_09205.
10. L-Histidinal <=> L-Histidine. L-Histidinal + H2O + NAD+ <=> L-Histidine + NADH + H+ (R01163, EC 1.1.1.23). Catalysed by histidinol dehydrogenase: BER92_09205.

## Riboflavin biosynthesis, plants and bacteria, GTP => riboflavin/FMN/FAD (module M00125, complete in this genome)
1. GTP <=> 2,5-Diamino-6-(5-phospho-D-ribosylamino)pyrimidin-4(3H)-one. GTP + 4 H2O <=> Formate + 2,5-Diamino-6-(5-phospho-D-ribosylamino)pyrimidin-4(3H)-one + 2 Orthophosphate (R00425, EC 3.5.4.25). Catalysed by GTP cyclohydrolase II: BER92_00945; 3,4-dihydroxy 2-butanone 4-phosphate synthase / GTP cyclohydrolase II: BER92_02375.
2. 2,5-Diamino-6-(5-phospho-D-ribosylamino)pyrimidin-4(3H)-one <=> 5-Amino-6-(5'-phosphoribosylamino)uracil. 2,5-Diamino-6-(5-phospho-D-ribosylamino)pyrimidin-4(3H)-one + H2O <=> 5-Amino-6-(5'-phosphoribosylamino)uracil + Ammonia (R03459, EC 3.5.4.26). Catalysed by diaminohydroxyphosphoribosylaminopyrimidine deaminase / 5-amino-6-(5-phosphoribosylamino)uracil reductase: BER92_04495.
3. 5-Amino-6-(5'-phosphoribosylamino)uracil <=> 5-Amino-6-(5'-phospho-D-ribitylamino)uracil. 5-Amino-6-(5'-phospho-D-ribitylamino)uracil + NADP+ <=> 5-Amino-6-(5'-phosphoribosylamino)uracil + NADPH + H+ (R03458, EC 1.1.1.193). Catalysed by diaminohydroxyphosphoribosylaminopyrimidine deaminase / 5-amino-6-(5-phosphoribosylamino)uracil reductase: BER92_04495.
4. 5-Amino-6-(5'-phospho-D-ribitylamino)uracil <=> 5-Amino-6-(1-D-ribitylamino)uracil. 5-Amino-6-(5'-phospho-D-ribitylamino)uracil + H2O <=> 5-Amino-6-(1-D-ribitylamino)uracil + Orthophosphate (R07280, EC 3.1.3.104). Catalysed by FMN hydrolase / 5-amino-6-(5-phospho-D-ribitylamino)uracil phosphatase: BER92_01405.
5. New starting compound: D-Ribulose 5-phosphate <=> L-3,4-Dihydroxybutan-2-one 4-phosphate. D-Ribulose 5-phosphate <=> L-3,4-Dihydroxybutan-2-one 4-phosphate + Formate (R07281, EC 4.1.99.12). Catalysed by 3,4-dihydroxy 2-butanone 4-phosphate synthase / GTP cyclohydrolase II: BER92_02375.
6. 5-Amino-6-(1-D-ribitylamino)uracil + L-3,4-Dihydroxybutan-2-one 4-phosphate <=> 6,7-Dimethyl-8-(D-ribityl)lumazine. 5-Amino-6-(1-D-ribitylamino)uracil + L-3,4-Dihydroxybutan-2-one 4-phosphate <=> 6,7-Dimethyl-8-(D-ribityl)lumazine + 2 H2O + Orthophosphate (R04457, EC 2.5.1.78). Catalysed by 6,7-dimethyl-8-ribityllumazine synthase: BER92_02380.
7. 6,7-Dimethyl-8-(D-ribityl)lumazine <=> Riboflavin. 2 6,7-Dimethyl-8-(D-ribityl)lumazine <=> Riboflavin + 5-Amino-6-(1-D-ribitylamino)uracil (R00066, EC 2.5.1.9). Catalysed by riboflavin synthase: BER92_02370.
8. Riboflavin <=> FMN. ATP + Riboflavin <=> ADP + FMN (R00549, EC 2.7.1.26). Catalysed by riboflavin kinase / FMN adenylyltransferase: BER92_14835.
9. FMN <=> FAD. ATP + FMN <=> Diphosphate + FAD (R00161, EC 2.7.7.2). Catalysed by riboflavin kinase / FMN adenylyltransferase: BER92_14835.

## Heme biosynthesis, plants and bacteria, glutamate => heme (module M00121, complete in this genome)
1. L-Glutamate <=> L-Glutamyl-tRNA(Glu). tRNA(Glu) + L-Glutamate + ATP <=> L-Glutamyl-tRNA(Glu) + Diphosphate + AMP (R05578, EC 6.1.1.17). Catalysed by glutamyl-tRNA synthetase: BER92_13195.
2. L-Glutamyl-tRNA(Glu) <=> (S)-4-Amino-5-oxopentanoate. L-Glutamyl-tRNA(Glu) + NADPH + H+ <=> (S)-4-Amino-5-oxopentanoate + tRNA(Glu) + NADP+ (R04109, EC 1.2.1.70). Catalysed by glutamyl-tRNA reductase: BER92_05030.
3. (S)-4-Amino-5-oxopentanoate <=> 5-Aminolevulinate. 5-Aminolevulinate <=> (S)-4-Amino-5-oxopentanoate (R02272, EC 5.4.3.8). Catalysed by glutamate-1-semialdehyde 2,1-aminomutase: BER92_03480.
4. 5-Aminolevulinate <=> Porphobilinogen. 2 5-Aminolevulinate <=> Porphobilinogen + 2 H2O (R00036, EC 4.2.1.24). Catalysed by porphobilinogen synthase: BER92_18545.
5. Porphobilinogen <=> Hydroxymethylbilane. 4 Porphobilinogen + H2O <=> Hydroxymethylbilane + 4 Ammonia (R00084, EC 2.5.1.61). Catalysed by hydroxymethylbilane synthase: BER92_02615.
6. Hydroxymethylbilane <=> Uroporphyrinogen III. Hydroxymethylbilane <=> Uroporphyrinogen III + H2O (R03165, EC 4.2.1.75). Catalysed by uroporphyrinogen-III synthase: BER92_02065.
7. Uroporphyrinogen III <=> Coproporphyrinogen III. Uroporphyrinogen III <=> Coproporphyrinogen III + 4 CO2 (R03197, EC 4.1.1.37). Catalysed by uroporphyrinogen decarboxylase: BER92_14695.
8. Coproporphyrinogen III <=> Protoporphyrinogen IX. Coproporphyrinogen III + Oxygen <=> Protoporphyrinogen IX + 2 CO2 + 2 H2O (R03220, EC 1.3.3.3). Catalysed by coproporphyrinogen III oxidase: BER92_01645.
9. Protoporphyrinogen IX => Protoporphyrin. Protoporphyrinogen IX + 3 Acceptor <=> Protoporphyrin + 3 Reduced acceptor (R12605, EC 1.3.99.-). Catalysed by protoporphyrinogen IX oxidase: BER92_06350.
10. Protoporphyrin <=> Heme. Protoporphyrin + Fe2+ <=> Heme + 2 H+ (R00310, EC 4.98.1.1). Catalysed by protoporphyrin/coproporphyrin ferrochelatase: BER92_18970.

## Siroheme biosynthesis, glutamyl-tRNA => siroheme (module M00846, complete in this genome)
1. L-Glutamyl-tRNA(Glu) <=> (S)-4-Amino-5-oxopentanoate. Reaction R04109 (BER92_05030), as in step 2 of module M00121.
2. (S)-4-Amino-5-oxopentanoate <=> 5-Aminolevulinate. Reaction R02272 (BER92_03480), as in step 3 of module M00121.
3. 5-Aminolevulinate <=> Porphobilinogen. Reaction R00036 (BER92_18545), as in step 4 of module M00121.
4. Porphobilinogen <=> Hydroxymethylbilane. Reaction R00084 (BER92_02615), as in step 5 of module M00121.
5. Hydroxymethylbilane <=> Uroporphyrinogen III. Reaction R03165 (BER92_02065), as in step 6 of module M00121.
6. Uroporphyrinogen III <=> Precorrin 2. 2 S-Adenosyl-L-methionine + Uroporphyrinogen III <=> 2 S-Adenosyl-L-homocysteine + Precorrin 2 (R03194, EC 2.1.1.107). Catalysed by uroporphyrin-III C-methyltransferase / precorrin-2 dehydrogenase / sirohydrochlorin ferrochelatase: BER92_16765; uroporphyrin-III C-methyltransferase: BER92_02060.
7. Precorrin 2 <=> Sirohydrochlorin. Precorrin 2 + NAD+ <=> Sirohydrochlorin + NADH + H+ (R03947, EC 1.3.1.76). Catalysed by uroporphyrin-III C-methyltransferase / precorrin-2 dehydrogenase / sirohydrochlorin ferrochelatase: BER92_16765; precorrin-2 dehydrogenase: BER92_10020.
8. Sirohydrochlorin <=> Siroheme. Siroheme + 2 H+ <=> Fe2+ + Sirohydrochlorin (R02864, EC 4.99.1.4). Catalysed by uroporphyrin-III C-methyltransferase / precorrin-2 dehydrogenase / sirohydrochlorin ferrochelatase: BER92_16765.

## Shikimate pathway, phosphoenolpyruvate + erythrose-4P => chorismate (module M00022, complete in this genome)
1. Phosphoenolpyruvate + D-Erythrose 4-phosphate <=> 2-Dehydro-3-deoxy-D-arabino-heptonate 7-phosphate. Phosphoenolpyruvate + D-Erythrose 4-phosphate + H2O <=> 2-Dehydro-3-deoxy-D-arabino-heptonate 7-phosphate + Orthophosphate (R01826, EC 2.5.1.54). Catalysed by 3-deoxy-7-phosphoheptulonate synthase: BER92_02160, BER92_17485.
2. 2-Dehydro-3-deoxy-D-arabino-heptonate 7-phosphate <=> 3-Dehydroquinate. 2-Dehydro-3-deoxy-D-arabino-heptonate 7-phosphate <=> 3-Dehydroquinate + Orthophosphate (R03083, EC 4.2.3.4). Catalysed by 3-dehydroquinate synthase: BER92_14685.
3. 3-Dehydroquinate <=> 3-Dehydroshikimate. 3-Dehydroquinate <=> 3-Dehydroshikimate + H2O (R03084, EC 4.2.1.10). Catalysed by 3-dehydroquinate dehydratase II: BER92_16255.
4. 3-Dehydroshikimate <=> Shikimate. Shikimate + NADP+ <=> 3-Dehydroshikimate + NADPH + H+ (R02413, EC 1.1.1.25). Catalysed by shikimate dehydrogenase: BER92_18530.
5. Shikimate <=> Shikimate 3-phosphate. ATP + Shikimate <=> ADP + Shikimate 3-phosphate (R02412, EC 2.7.1.71). Catalysed by shikimate kinase: aroK (BER92_14680).
6. Shikimate 3-phosphate <=> 5-O-(1-Carboxyvinyl)-3-phosphoshikimate. Phosphoenolpyruvate + Shikimate 3-phosphate <=> Orthophosphate + 5-O-(1-Carboxyvinyl)-3-phosphoshikimate (R03460, EC 2.5.1.19). Catalysed by 3-phosphoshikimate 1-carboxyvinyltransferase: BER92_12525.
7. 5-O-(1-Carboxyvinyl)-3-phosphoshikimate <=> Chorismate. 5-O-(1-Carboxyvinyl)-3-phosphoshikimate <=> Chorismate + Orthophosphate (R01714, EC 4.2.3.5). Catalysed by chorismate synthase: BER92_08580.

## Tryptophan biosynthesis, chorismate => tryptophan (module M00023, complete in this genome)
1. Chorismate <=> Anthranilate. Chorismate + Ammonia <=> Anthranilate + Pyruvate + H2O (R00985, EC 4.1.3.27). Catalysed by anthranilate synthase component I: BER92_18040; anthranilate synthase component II: BER92_17985. Alternatively: Chorismate + L-Glutamine <=> Anthranilate + Pyruvate + L-Glutamate (R00986, EC 4.1.3.27). Catalysed by anthranilate synthase component I: BER92_18040; anthranilate synthase component II: BER92_17985.
2. Anthranilate <=> N-(5-Phospho-D-ribosyl)anthranilate. N-(5-Phospho-D-ribosyl)anthranilate + Diphosphate <=> Anthranilate + 5-Phospho-alpha-D-ribose 1-diphosphate (R01073, EC 2.4.2.18). Catalysed by anthranilate phosphoribosyltransferase: BER92_17975.
3. N-(5-Phospho-D-ribosyl)anthranilate <=> 1-(2-Carboxyphenylamino)-1-deoxy-D-ribulose 5-phosphate (R03509, EC 5.3.1.24). Catalysed by phosphoribosylanthranilate isomerase: BER92_07150.
4. 1-(2-Carboxyphenylamino)-1-deoxy-D-ribulose 5-phosphate <=> Indoleglycerol phosphate. 1-(2-Carboxyphenylamino)-1-deoxy-D-ribulose 5-phosphate <=> Indoleglycerol phosphate + CO2 + H2O (R03508, EC 4.1.1.48). Catalysed by indole-3-glycerol phosphate synthase: trpC (BER92_17970).
5. Indoleglycerol phosphate <=> L-Tryptophan. L-Serine + Indoleglycerol phosphate <=> L-Tryptophan + D-Glyceraldehyde 3-phosphate + H2O (R02722, EC 4.2.1.20). Catalysed by tryptophan synthase alpha chain: BER92_07180; tryptophan synthase beta chain: BER92_07175.

## Threonine biosynthesis, aspartate => homoserine => threonine (module M00018, complete in this genome)
1. L-Aspartate <=> 4-Phospho-L-aspartate. ATP + L-Aspartate <=> ADP + 4-Phospho-L-aspartate (R00480, EC 2.7.2.4). Catalysed by bifunctional aspartokinase / homoserine dehydrogenase 1: BER92_10610; bifunctional diaminopimelate decarboxylase / aspartate kinase: BER92_13390.
2. 4-Phospho-L-aspartate <=> L-Aspartate 4-semialdehyde. L-Aspartate 4-semialdehyde + Orthophosphate + NADP+ <=> 4-Phospho-L-aspartate + NADPH + H+ (R02291, EC 1.2.1.11). Catalysed by aspartate-semialdehyde dehydrogenase: BER92_08590.
3. L-Aspartate 4-semialdehyde <=> L-Homoserine. L-Homoserine + NAD+ <=> L-Aspartate 4-semialdehyde + NADH + H+ (R01773, EC 1.1.1.3). Catalysed by homoserine dehydrogenase: BER92_05835; bifunctional aspartokinase / homoserine dehydrogenase 1: BER92_10610. Alternatively: L-Homoserine + NADP+ <=> L-Aspartate 4-semialdehyde + NADPH + H+ (R01775, EC 1.1.1.3). Catalysed by homoserine dehydrogenase: BER92_05835; bifunctional aspartokinase / homoserine dehydrogenase 1: BER92_10610.
4. L-Homoserine <=> O-Phospho-L-homoserine. ATP + L-Homoserine <=> ADP + O-Phospho-L-homoserine (R01771, EC 2.7.1.39). Catalysed by homoserine kinase: BER92_10605.
5. O-Phospho-L-homoserine <=> L-Threonine. O-Phospho-L-homoserine + H2O <=> L-Threonine + Orthophosphate (R01466, EC 4.2.3.1). Catalysed by threonine synthase: BER92_10585.

## Pantothenate biosynthesis, valine/L-aspartate => pantothenate (module M00119, complete in this genome)
1. L-Valine <=> 3-Methyl-2-oxobutanoic acid. Reaction R01214 (BER92_04955), as in step 5 of module M00019.
2. 3-Methyl-2-oxobutanoic acid <=> 2-Dehydropantoate. 5,10-Methylenetetrahydrofolate + 3-Methyl-2-oxobutanoic acid + H2O <=> Tetrahydrofolate + 2-Dehydropantoate (R01226, EC 2.1.2.11). Catalysed by 3-methyl-2-oxobutanoate hydroxymethyltransferase: BER92_10835.
3. 2-Dehydropantoate <=> (R)-Pantoate. (R)-Pantoate + NADP+ <=> 2-Dehydropantoate + NADPH + H+ (R02472, EC 1.1.1.169). Catalysed by 2-dehydropantoate 2-reductase: BER92_00595.
4. New starting compound: L-Aspartate <=> beta-Alanine. L-Aspartate <=> beta-Alanine + CO2 (R00489, EC 4.1.1.11). Catalysed by aspartate 1-decarboxylase: BER92_10825.
5. (R)-Pantoate + beta-Alanine <=> Pantothenate. ATP + (R)-Pantoate + beta-Alanine <=> AMP + Diphosphate + Pantothenate (R02473, EC 6.3.2.1). Catalysed by pantoate--beta-alanine ligase: BER92_10830.

## Leucine biosynthesis, 2-oxoisovalerate => 2-oxoisocaproate (module M00432, complete in this genome)
1. 3-Methyl-2-oxobutanoic acid + Acetyl-CoA <=> alpha-Isopropylmalate. alpha-Isopropylmalate + CoA <=> Acetyl-CoA + 3-Methyl-2-oxobutanoic acid + H2O (R01213, EC 2.3.3.13). Catalysed by 2-isopropylmalate synthase: BER92_03320.
2. alpha-Isopropylmalate <=> (2R,3S)-3-Isopropylmalate. alpha-Isopropylmalate <=> 2-Isopropylmaleate + H2O (R03968, EC 4.2.1.33). Catalysed by 3-isopropylmalate/(R)-2-methylmalate dehydratase large subunit: BER92_03295; 3-isopropylmalate/(R)-2-methylmalate dehydratase small subunit: BER92_03300. Then: (2R,3S)-3-Isopropylmalate <=> 2-Isopropylmaleate + H2O (R04001, EC 4.2.1.33). Catalysed by 3-isopropylmalate/(R)-2-methylmalate dehydratase large subunit: BER92_03295; 3-isopropylmalate/(R)-2-methylmalate dehydratase small subunit: BER92_03300.
3. (2R,3S)-3-Isopropylmalate => 4-Methyl-2-oxopentanoate. (2R,3S)-3-Isopropylmalate + NAD+ <=> (2S)-2-Isopropyl-3-oxosuccinate + NADH + H+ (R04426, EC 1.1.1.85). Catalysed by 3-isopropylmalate dehydrogenase: BER92_03305. Then: 4-Methyl-2-oxopentanoate + CO2 <=> (2S)-2-Isopropyl-3-oxosuccinate (R01652). Non-enzymatic.

## dTDP-L-Rha biosynthesis, Glc-1P => dTDP-L-Rha (module M00793, complete in this genome)
1. D-Glucose 1-phosphate <=> dTDP-glucose. dTTP + D-Glucose 1-phosphate <=> Diphosphate + dTDP-glucose (R02328, EC 2.7.7.24). Catalysed by glucose-1-phosphate thymidylyltransferase: BER92_15605.
2. dTDP-glucose <=> dTDP-4-oxo-6-deoxy-D-glucose. dTDP-glucose <=> dTDP-4-oxo-6-deoxy-D-glucose + H2O (R06513, EC 4.2.1.46). Catalysed by dTDP-glucose 4,6-dehydratase: BER92_15610.
3. dTDP-4-oxo-6-deoxy-D-glucose <=> dTDP-4-dehydro-beta-L-rhamnose (R06514, EC 5.1.3.13). Catalysed by dTDP-4-dehydrorhamnose 3,5-epimerase: BER92_15600.
4. dTDP-4-dehydro-beta-L-rhamnose <=> dTDP-L-rhamnose. dTDP-L-rhamnose + NADP+ <=> dTDP-4-dehydro-beta-L-rhamnose + NADPH + H+ (R02777, EC 1.1.1.133). Catalysed by dTDP-4-dehydrorhamnose reductase: BER92_15595.

## Phenylalanine biosynthesis, chorismate => phenylpyruvate => phenylalanine (module M00024, complete in this genome)
1. Chorismate <=> Prephenate (R01715, EC 5.4.99.5). Catalysed by chorismate mutase: BER92_15885; chorismate mutase / prephenate dehydratase: BER92_12530.
2. Prephenate <=> Phenylpyruvate. Prephenate <=> Phenylpyruvate + H2O + CO2 (R01373, EC 4.2.1.51). Catalysed by chorismate mutase / prephenate dehydratase: BER92_12530.
3. Phenylpyruvate <=> L-Phenylalanine. L-Phenylalanine + 2-Oxoglutarate <=> Phenylpyruvate + L-Glutamate (R00694, EC 2.6.1.57, 2.6.1.9). Catalysed by histidinol-phosphate aminotransferase: BER92_09210; aromatic-amino-acid transaminase: BER92_01975.

## C5 isoprenoid biosynthesis, non-mevalonate pathway (module M00096, partly present)
1. D-Glyceraldehyde 3-phosphate + Pyruvate <=> 1-Deoxy-D-xylulose 5-phosphate. Pyruvate + D-Glyceraldehyde 3-phosphate <=> 1-Deoxy-D-xylulose 5-phosphate + CO2 (R05636, EC 2.2.1.7). Catalysed by 1-deoxy-D-xylulose-5-phosphate synthase: BER92_06105.
2. 1-Deoxy-D-xylulose 5-phosphate <=> 2-C-Methyl-D-erythritol 4-phosphate. 2-C-Methyl-D-erythritol 4-phosphate + NADP+ <=> 1-Deoxy-D-xylulose 5-phosphate + NADPH + H+ (R05688, EC 1.1.1.267). Catalysed by 1-deoxy-D-xylulose-5-phosphate reductoisomerase: BER92_06405.
3. 2-C-Methyl-D-erythritol 4-phosphate <=> 4-(Cytidine 5'-diphospho)-2-C-methyl-D-erythritol. 2-C-Methyl-D-erythritol 4-phosphate + CTP <=> 4-(Cytidine 5'-diphospho)-2-C-methyl-D-erythritol + Diphosphate (R05633, EC 2.7.7.60). Catalysed by 2-C-methyl-D-erythritol 4-phosphate cytidylyltransferase: BER92_08755.
4. 4-(Cytidine 5'-diphospho)-2-C-methyl-D-erythritol <=> 2-Phospho-4-(cytidine 5'-diphospho)-2-C-methyl-D-erythritol. 4-(Cytidine 5'-diphospho)-2-C-methyl-D-erythritol + ATP <=> 2-Phospho-4-(cytidine 5'-diphospho)-2-C-methyl-D-erythritol + ADP (R05634, EC 2.7.1.148). Catalysed by 4-diphosphocytidyl-2-C-methyl-D-erythritol kinase: BER92_05045.
5. 2-Phospho-4-(cytidine 5'-diphospho)-2-C-methyl-D-erythritol <=> 2-C-Methyl-D-erythritol 2,4-cyclodiphosphate. 2-Phospho-4-(cytidine 5'-diphospho)-2-C-methyl-D-erythritol <=> 2-C-Methyl-D-erythritol 2,4-cyclodiphosphate + CMP (R05637, EC 4.6.1.12). Catalysed by 2-C-methyl-D-erythritol 2,4-cyclodiphosphate synthase: BER92_08760.
6. 2-C-Methyl-D-erythritol 2,4-cyclodiphosphate <=> 1-Hydroxy-2-methyl-2-butenyl 4-diphosphate. 2-C-Methyl-D-erythritol 2,4-cyclodiphosphate + 2 Reduced ferredoxin <=> 1-Hydroxy-2-methyl-2-butenyl 4-diphosphate + H2O + 2 Oxidized ferredoxin (R08689, EC 1.17.7.1). Catalysed by (E)-4-hydroxy-3-methylbut-2-enyl-diphosphate synthase: BER92_10710. Alternatively: 1-Hydroxy-2-methyl-2-butenyl 4-diphosphate + H2O + Oxidized flavodoxin <=> 2-C-Methyl-D-erythritol 2,4-cyclodiphosphate + Reduced flavodoxin (R10859, EC 1.17.7.3). Catalysed by (E)-4-hydroxy-3-methylbut-2-enyl-diphosphate synthase: BER92_10710.
7. 1-Hydroxy-2-methyl-2-butenyl 4-diphosphate <=> Isopentenyl diphosphate. 1-Hydroxy-2-methyl-2-butenyl 4-diphosphate + 2 Reduced ferredoxin + 2 H+ <=> Isopentenyl diphosphate + 2 Oxidized ferredoxin + H2O (R05884, EC 1.17.7.4). Catalysed by 4-hydroxy-3-methylbut-2-en-1-yl diphosphate reductase: BER92_14820.
8. Isopentenyl diphosphate <=> Dimethylallyl diphosphate. Reaction R01123. No gene is listed for this step.

## Lysine biosynthesis, DAP aminotransferase pathway, aspartate => lysine (module M00527, partly present)
1. L-Aspartate <=> 4-Phospho-L-aspartate. Reaction R00480 (BER92_10610, BER92_13390), as in step 1 of module M00018.
2. 4-Phospho-L-aspartate <=> L-Aspartate 4-semialdehyde. Reaction R02291 (BER92_08590), as in step 2 of module M00018.
3. L-Aspartate 4-semialdehyde <=> (2S,4S)-4-Hydroxy-2,3,4,5-tetrahydrodipicolinate. L-Aspartate 4-semialdehyde + Pyruvate <=> (2S,4S)-4-Hydroxy-2,3,4,5-tetrahydrodipicolinate + H2O (R10147, EC 4.3.3.7). Catalysed by 4-hydroxy-tetrahydrodipicolinate synthase: BER92_10960.
4. (2S,4S)-4-Hydroxy-2,3,4,5-tetrahydrodipicolinate <=> 2,3,4,5-Tetrahydrodipicolinate. 2,3,4,5-Tetrahydrodipicolinate + NAD+ + H2O <=> (2S,4S)-4-Hydroxy-2,3,4,5-tetrahydrodipicolinate + NADH + H+ (R04198, EC 1.17.1.8). Catalysed by 4-hydroxy-tetrahydrodipicolinate reductase: BER92_09355. Alternatively: 2,3,4,5-Tetrahydrodipicolinate + NADP+ + H2O <=> (2S,4S)-4-Hydroxy-2,3,4,5-tetrahydrodipicolinate + NADPH + H+ (R04199, EC 1.17.1.8). Catalysed by 4-hydroxy-tetrahydrodipicolinate reductase: BER92_09355.
5. 2,3,4,5-Tetrahydrodipicolinate <=> LL-2,6-Diaminoheptanedioate. Reaction R07613. No gene is listed for this step.
6. LL-2,6-Diaminoheptanedioate <=> meso-2,6-Diaminoheptanedioate (R02735, EC 5.1.1.7). Catalysed by diaminopimelate epimerase: BER92_02670.
7. meso-2,6-Diaminoheptanedioate <=> L-Lysine. meso-2,6-Diaminoheptanedioate <=> L-Lysine + CO2 (R00451, EC 4.1.1.20). Catalysed by bifunctional diaminopimelate decarboxylase / aspartate kinase: BER92_13390.

## Ubiquinone biosynthesis, prokaryotes, chorismate (+ polyprenyl-PP) => ubiquinol (module M00117, partly present)
1. Chorismate <=> 4-Hydroxybenzoate. 4-Hydroxybenzoate + Pyruvate <=> Chorismate (R01302, EC 4.1.3.40). Catalysed by chorismate lyase / 3-hydroxybenzoate synthase: BER92_01675.
2. 4-Hydroxybenzoate + all-trans-Polyprenyl diphosphate <=> 4-Hydroxy-3-polyprenylbenzoate. all-trans-Polyprenyl diphosphate + 4-Hydroxybenzoate <=> 4-Hydroxy-3-polyprenylbenzoate + Diphosphate (R05000, EC 2.5.1.39). Catalysed by 4-hydroxybenzoate polyprenyltransferase: BER92_17645.
3. 4-Hydroxy-3-polyprenylbenzoate <=> 2-Polyprenylphenol. Reaction R04985. No gene is listed for this step.
4. 2-Polyprenylphenol <=> 2-Polyprenyl-6-hydroxyphenol. Reaction R08768. No gene is listed for this step.
5. 2-Polyprenyl-6-hydroxyphenol <=> 2-Polyprenyl-6-methoxyphenol. 2-Polyprenyl-6-hydroxyphenol + S-Adenosyl-L-methionine <=> 2-Polyprenyl-6-methoxyphenol + S-Adenosyl-L-homocysteine (R08769, EC 2.1.1.222). Catalysed by 2-polyprenyl-6-hydroxyphenyl methylase / 3-demethylubiquinone-9 3-methyltransferase: BER92_11975.
6. 2-Polyprenyl-6-methoxyphenol <=> 2-Methoxy-6-all-trans-polyprenyl-1,4-benzoquinol. 2-Polyprenyl-6-methoxyphenol + Oxygen <=> 2-Methoxy-6-all-trans-polyprenyl-1,4-benzoquinol + H2O (R12658, EC 1.14.13.-). Catalysed by 2-octaprenyl-6-methoxyphenol hydroxylase: BER92_04770.
7. 2-Methoxy-6-all-trans-polyprenyl-1,4-benzoquinol <=> 5-Methoxy-2-methyl-3-(all-trans-polyprenyl)benzene-1,4-diol. S-Adenosyl-L-methionine + 2-Methoxy-6-all-trans-polyprenyl-1,4-benzoquinol <=> S-Adenosyl-L-homocysteine + 5-Methoxy-2-methyl-3-(all-trans-polyprenyl)benzene-1,4-diol (R09737, EC 2.1.1.201). Catalysed by demethylmenaquinone methyltransferase / 2-methoxy-6-polyprenyl-1,4-benzoquinol methylase: BER92_02715.
8. 5-Methoxy-2-methyl-3-(all-trans-polyprenyl)benzene-1,4-diol <=> 3-Demethylubiquinol. 5-Methoxy-2-methyl-3-(all-trans-polyprenyl)benzene-1,4-diol + Reduced acceptor + Oxygen <=> 3-Demethylubiquinol + Acceptor + H2O (R12067, EC 1.14.99.60). Catalysed by 3-demethoxyubiquinol 3-hydroxylase: BER92_04775; 3-demethoxyubiquinol 3-hydroxylase: BER92_17945.
9. 3-Demethylubiquinol <=> Ubiquinol. S-Adenosyl-L-methionine + 3-Demethylubiquinol <=> S-Adenosyl-L-homocysteine + Ubiquinol (R12657, EC 2.1.1.64). Catalysed by 2-polyprenyl-6-hydroxyphenyl methylase / 3-demethylubiquinone-9 3-methyltransferase: BER92_11975.

## Trehalose biosynthesis, D-glucose-1P => trehalose (module M00565, partly present)
1. D-Glucose 1-phosphate <=> ADP-glucose. Reaction R00948. No gene is listed for this step.
2. ADP-glucose <=> Amylose. ADP-glucose + Amylose <=> ADP + Amylose (R02421, EC 2.4.1.21). Catalysed by starch synthase: BER92_17605.
3. Amylose <=> Starch (R02110, EC 2.4.1.18). Catalysed by 1,4-alpha-glucan branching enzyme: BER92_17600, BER92_18805.
4. Starch <=> Maltodextrin. Starch + n H2O <=> (n+1) Maltodextrin (R11261, EC 3.2.1.68). Catalysed by isoamylase: BER92_02320, BER92_17575.
5. Maltodextrin <=> 1-alpha-D-[(1->4)-alpha-D-Glucosyl](n-1)-alpha-D-glucopyranoside (R01824, EC 5.4.99.15). Catalysed by (1->4)-alpha-D-glucan 1-alpha-D-glucosylmutase: BER92_17585.
6. 1-alpha-D-[(1->4)-alpha-D-Glucosyl](n-1)-alpha-D-glucopyranoside <=> alpha,alpha-Trehalose. 1-alpha-D-[(1->4)-alpha-D-Glucosyl](n-1)-alpha-D-glucopyranoside + H2O <=> alpha,alpha-Trehalose + Maltodextrin (R11256, EC 3.2.1.141). Catalysed by maltooligosyltrehalose trehalohydrolase: BER92_17595.

## Glyoxylate cycle (module M00012, partly present)
1. Acetyl-CoA + Oxaloacetate <=> Citrate. Citrate + CoA <=> Acetyl-CoA + H2O + Oxaloacetate (R00351, EC 2.3.3.1, 2.3.3.5). Catalysed by citrate synthase: BER92_03620; 2-methylcitrate synthase: BER92_13935.
2. Citrate <=> cis-Aconitate. Citrate <=> cis-Aconitate + H2O (R01325, EC 4.2.1.3). Catalysed by aconitate hydratase 2 / 2-methylisocitrate dehydratase: BER92_09450; aconitate hydratase A / 2-methylisocitrate dehydratase: BER92_09435.
3. cis-Aconitate <=> Isocitrate. Isocitrate <=> cis-Aconitate + H2O (R01900, EC 4.2.1.3). Catalysed by aconitate hydratase 2 / 2-methylisocitrate dehydratase: BER92_09450; aconitate hydratase A / 2-methylisocitrate dehydratase: BER92_09435.
4. Isocitrate <=> Glyoxylate. Reaction R00479. No gene is listed for this step.
5. Acetyl-CoA + Glyoxylate => (S)-Malate. Reaction R00472 or R00473 then R10612. No gene is listed for this step.
6. (S)-Malate <=> Oxaloacetate. (S)-Malate + NAD+ <=> Oxaloacetate + NADH + H+ (R00342, EC 1.1.1.37). Catalysed by malate dehydrogenase: BER92_02190.

## Ornithine-ammonia cycle (module M00978, partly present)
1. Ammonia <=> L-Glutamine. ATP + L-Glutamate + Ammonia <=> ADP + Orthophosphate + L-Glutamine (R00253, EC 6.3.1.2). Catalysed by glutamine synthetase: BER92_07515, BER92_07520, BER92_18035, BER92_18590.
2. L-Glutamine <=> Carbamoyl phosphate. 2 ATP + L-Glutamine + HCO3- + H2O <=> 2 ADP + Orthophosphate + L-Glutamate + Carbamoyl phosphate (R00575, EC 6.3.5.5). Catalysed by carbamoyl-phosphate synthase large subunit: BER92_09375; carbamoyl-phosphate synthase small subunit: BER92_09360.
3. Carbamoyl phosphate <=> L-Citrulline. Reaction R01398. No gene is listed for this step.
4. L-Citrulline <=> N-(L-Arginino)succinate. ATP + L-Citrulline + L-Aspartate <=> AMP + Diphosphate + N-(L-Arginino)succinate (R01954, EC 6.3.4.5). Catalysed by argininosuccinate synthase: BER92_11885.
5. N-(L-Arginino)succinate <=> L-Arginine. N-(L-Arginino)succinate <=> Fumarate + L-Arginine (R01086, EC 4.3.2.1). Catalysed by argininosuccinate lyase: BER92_11860.
6. L-Arginine <=> CO2 + Ammonia. Reaction R13308. No gene is listed for this step.

## C10-C20 isoprenoid biosynthesis, bacteria (module M00364, partly present)
1. Dimethylallyl diphosphate + Isopentenyl diphosphate <=> Geranyl diphosphate. Dimethylallyl diphosphate + Isopentenyl diphosphate <=> Diphosphate + Geranyl diphosphate (R01658, EC 2.5.1.1). Catalysed by farnesyl diphosphate synthase: BER92_12720.
2. Geranyl diphosphate + Isopentenyl diphosphate <=> trans,trans-Farnesyl diphosphate. Geranyl diphosphate + Isopentenyl diphosphate <=> Diphosphate + trans,trans-Farnesyl diphosphate (R02003, EC 2.5.1.10). Catalysed by farnesyl diphosphate synthase: BER92_12720.
3. trans,trans-Farnesyl diphosphate + Isopentenyl diphosphate <=> Geranylgeranyl diphosphate. Reaction R02061. No gene is listed for this step.

## Further reactions
- 3-Oxo-OPC8-CoA <=> OPC6-CoA. OPC6-CoA + Acetyl-CoA <=> CoA + 3-Oxo-OPC8-CoA (R07891, EC 2.3.1.16). Catalysed by acetyl-CoA acyltransferase: BER92_10110.
- 3-Oxo-OPC6-CoA <=> OPC4-CoA. OPC4-CoA + Acetyl-CoA <=> CoA + 3-Oxo-OPC6-CoA (R07895, EC 2.3.1.16). Catalysed by acetyl-CoA acyltransferase: BER92_10110.
- 3-Oxo-OPC4-CoA <=> (+)-7-Isojasmonic acid CoA. (+)-7-Isojasmonic acid CoA + Acetyl-CoA <=> CoA + 3-Oxo-OPC4-CoA (R07899, EC 2.3.1.16). Catalysed by acetyl-CoA acyltransferase: BER92_10110.
- Acetyl-CoA <=> Acetoacetyl-CoA. 2 Acetyl-CoA <=> CoA + Acetoacetyl-CoA (R00238, EC 2.3.1.16, 2.3.1.9). Catalysed by acetyl-CoA C-acetyltransferase: BER92_02050, BER92_07085; acetyl-CoA acyltransferase: BER92_10110.
- 1,4-Dihydroxy-2-naphthoyl-CoA <=> 1,4-Dihydroxy-2-naphthoate. 1,4-Dihydroxy-2-naphthoyl-CoA + H2O <=> 1,4-Dihydroxy-2-naphthoate + CoA (R07262, EC 3.1.2.28). Catalysed by 1,4-dihydroxy-2-naphthoyl-CoA hydrolase: BER92_18655.
- 2-Phosphoglycolate <=> Glycolate. 2-Phosphoglycolate + H2O <=> Glycolate + Orthophosphate (R01334, EC 3.1.3.18). Catalysed by phosphoglycolate phosphatase: BER92_15785, BER92_16790.
- Hydrogen peroxide <=> Oxygen. 2 Hydrogen peroxide <=> Oxygen + 2 H2O (R00009, EC 1.11.1.6). Catalysed by catalase: BER92_01390, BER92_15065, BER92_18515.
- Glycine <=> L-Serine. 5,10-Methylenetetrahydrofolate + Glycine + H2O <=> Tetrahydrofolate + L-Serine (R00945, EC 2.1.2.1). Catalysed by glycine hydroxymethyltransferase: glyA (BER92_04480).
- Hydroxypyruvate <=> D-Glycerate. D-Glycerate + NAD+ <=> Hydroxypyruvate + NADH + H+ (R01388, EC 1.1.1.81). Catalysed by glyoxylate/hydroxypyruvate/2-ketogluconate reductase: BER92_08585.
- Hydroxypyruvate <=> D-Glycerate. D-Glycerate + NADP+ <=> Hydroxypyruvate + NADPH + H+ (R01392, EC 1.1.1.79, 1.1.1.81). Catalysed by glyoxylate/hydroxypyruvate/2-ketogluconate reductase: BER92_08585.
- Glycine <=> Ammonia. Glycine + Tetrahydrofolate + NAD+ <=> 5,10-Methylenetetrahydrofolate + Ammonia + CO2 + NADH + H+ (R01221, EC 1.4.1.27). Catalysed by glycine cleavage system P protein (glycine dehydrogenase): BER92_15060; dihydrolipoyl dehydrogenase: BER92_08035, BER92_15940; glycine cleavage system T protein (aminomethyltransferase): gcvT (BER92_05695); glycine cleavage system H protein: BER92_05700.
- Demethylmenaquinol <=> Menaquinol. Demethylmenaquinol + S-Adenosyl-L-methionine <=> Menaquinol + S-Adenosyl-L-homocysteine (R09736, EC 2.1.1.163). Catalysed by demethylmenaquinone methyltransferase / 2-methoxy-6-polyprenyl-1,4-benzoquinol methylase: BER92_02715.
- D-Fructose 6-phosphate <=> D-Mannose 6-phosphate. D-Mannose 6-phosphate <=> D-Fructose 6-phosphate (R00772, EC 5.3.1.8). Catalysed by mannose-1-phosphate guanylyltransferase / mannose-6-phosphate isomerase: BER92_15590.
- D-Mannose 6-phosphate <=> D-Mannose 1-phosphate (R01818, EC 5.4.2.8). Catalysed by phosphomannomutase / phosphoglucomutase: BER92_15585, BER92_18405.
- D-Mannose 1-phosphate <=> GDP-mannose. GTP + D-Mannose 1-phosphate <=> Diphosphate + GDP-mannose (R00885, EC 2.7.7.13). Catalysed by mannose-1-phosphate guanylyltransferase / mannose-6-phosphate isomerase: BER92_15590.
- L-Galactose <=> L-Galactono-1,4-lactone. L-Galactose + NAD+ <=> L-Galactono-1,4-lactone + NADH + H+ (R07675, EC 1.1.1.122). Catalysed by D-threo-aldose 1-dehydrogenase: BER92_01140, BER92_18800.
- Anthraniloyl-CoA <=> 2-Methylquinolin-4-ol. Anthraniloyl-CoA + 2 Malonyl-CoA <=> 2-Methylquinolin-4-ol + 3 CO2 + 3 CoA (R12049, EC 2.3.1.-). Catalysed by acyl carrier protein: BER92_01685, BER92_14000.
- Indoleglycerol phosphate <=> Indole. Indoleglycerol phosphate <=> Indole + D-Glyceraldehyde 3-phosphate (R02340, EC 4.2.1.20). Catalysed by tryptophan synthase alpha chain: BER92_07180; tryptophan synthase beta chain: BER92_07175.
- L-Methionine <=> S-Adenosyl-L-methionine. Orthophosphate + Diphosphate + S-Adenosyl-L-methionine <=> ATP + L-Methionine + H2O (R00177, EC 2.5.1.6). Catalysed by S-adenosylmethionine synthetase: BER92_04580.
- Prephenate <=> L-Arogenate. Oxaloacetate + L-Arogenate <=> L-Aspartate + Prephenate (R01731, EC 2.6.1.57). Catalysed by aromatic-amino-acid transaminase: BER92_01975.
- L-Arogenate <=> L-Phenylalanine. L-Arogenate <=> L-Phenylalanine + H2O + CO2 (R00691, EC 4.2.1.51). Catalysed by chorismate mutase / prephenate dehydratase: BER92_12530.
- O-Acetyl-L-serine + Hydrogen sulfide <=> L-Cysteine. O-Acetyl-L-serine + Hydrogen sulfide <=> L-Cysteine + Acetate (R00897, EC 2.5.1.47). Catalysed by cysteine synthase: BER92_16770.
- L-Glutamate + L-Cysteine => gamma-L-Glutamyl-L-cysteine. ATP + L-Glutamate + L-Cysteine <=> ADP + Orthophosphate + gamma-L-Glutamyl-L-cysteine (R00894, EC 6.3.2.2). Catalysed by glutamate---cysteine ligase: BER92_02425.
- L-Histidine => Hercynine. L-Histidine + 3 S-Adenosyl-L-methionine + H+ <=> Hercynine + 3 S-Adenosyl-L-homocysteine (R01169, EC 2.1.1.44). Catalysed by L-histidine Nalpha-methyltransferase: BER92_18705.
- trans,trans-Farnesyl diphosphate <=> di-trans,poly-cis-Undecaprenyl diphosphate. trans,trans-Farnesyl diphosphate + 8 Isopentenyl diphosphate <=> di-trans,poly-cis-Undecaprenyl diphosphate + 8 Diphosphate (R06447, EC 2.5.1.31). Catalysed by undecaprenyl diphosphate synthase: BER92_06415.
- trans,trans-Farnesyl diphosphate <=> all-trans-Octaprenyl diphosphate. trans,trans-Farnesyl diphosphate + 5 Isopentenyl diphosphate <=> all-trans-Octaprenyl diphosphate + 5 Diphosphate (R09248, EC 2.5.1.90). Catalysed by octaprenyl-diphosphate synthase: BER92_13365.
- Acyl-carrier protein + Malonyl-CoA <=> Malonyl-[acyl-carrier protein]. Malonyl-CoA + Acyl-carrier protein <=> CoA + Malonyl-[acyl-carrier protein] (R01626, EC 2.3.1.39). Catalysed by [acyl-carrier-protein] S-malonyltransferase: BER92_14010, BER92_17390.
- Acetyl-CoA <=> Malonyl-CoA. ATP + Acetyl-CoA + HCO3- <=> ADP + Orthophosphate + Malonyl-CoA (R00742, EC 6.4.1.2). Catalysed by acetyl-CoA carboxylase, biotin carboxylase subunit: BER92_16270; acetyl-CoA carboxylase carboxyl transferase subunit alpha: BER92_06355; acetyl-CoA carboxylase carboxyl transferase subunit beta: BER92_07185; acetyl-CoA carboxylase biotin carboxyl carrier protein: BER92_16260.
- Acetate <=> Acetyl-CoA. ATP + Acetate + CoA <=> AMP + Diphosphate + Acetyl-CoA (R00235, EC 6.2.1.1). Catalysed by acetyl-CoA synthetase: BER92_01150.
- Propanoyl-CoA + Acetyl-CoA <=> 2-Methylacetoacetyl-CoA. Propanoyl-CoA + Acetyl-CoA <=> CoA + 2-Methylacetoacetyl-CoA (R00927, EC 2.3.1.16). Catalysed by acetyl-CoA acyltransferase: BER92_10110.
